One subsystem of Lactobacillus fermentum strain VRI-003 (Tjmoutinho/Lactobacillus), a genome-scale metabolic model of Limosilactobacillus fermentum: 14 reactions and 3 genes.
The model file names no subsystems; reactions are grouped by the subsystem or pathway that their identifiers have in BiGG, VMH, KEGG or MetaCyc, so a group may be only a fragment of its pathway.

1. (S)-3-Hydroxyhexadecanoyl-CoA:NAD+ oxidoreductase, EC 1.1.1.211, 1.1.1.35
   NAD + (S)-3-Hydroxyhexadecanoyl-CoA <=> NADH + H+ + 3-Oxopalmitoyl-CoA  (cytosol)
   Genes: 1613_._132_._peg_._1084 or 1613_._132_._peg_._1084

2. myristoyl-CoA:acetylCoA C-myristoyltransferase, EC 2.3.1.155, 2.3.1.16
   Acetyl-CoA + Myristoyl-CoA <=> CoA + 3-Oxopalmitoyl-CoA  (cytosol)
   Genes: 1613_._132_._peg_._1074

3. Hexanoyl-CoA:acetyl-CoA C-acyltransferase, EC 2.3.1.16
   Acetyl-CoA + Hexanoyl-CoA <=> CoA + 3-Oxooctanoyl-CoA  (cytosol)
   Genes: 1613_._132_._peg_._1074

4. (S)-Hydroxyoctanoyl-CoA:NAD+ oxidoreductase, EC 1.1.1.211, 1.1.1.35
   NAD + (S)-Hydroxyoctanoyl-CoA <=> NADH + H+ + 3-Oxooctanoyl-CoA  (cytosol)
   Genes: 1613_._132_._peg_._1084 or 1613_._132_._peg_._1084

5. (S)-3-Hydroxytetradecanoyl-CoA:NAD+ oxidoreductase, EC 1.1.1.211, 1.1.1.35
   NAD + (S)-3-Hydroxytetradecanoyl-CoA <=> NADH + H+ + 3-Oxotetradecanoyl-CoA  (cytosol)
   Genes: 1613_._132_._peg_._1084 or 1613_._132_._peg_._1084

6. Lauroyl-CoA:acetyl-CoA C-acyltransferase, EC 2.3.1.16
   Acetyl-CoA + Lauroyl-CoA <=> CoA + 3-Oxotetradecanoyl-CoA  (cytosol)
   Genes: 1613_._132_._peg_._1074

7. (S)-Hydroxydecanoyl-CoA:NAD+ oxidoreductase, EC 1.1.1.211, 1.1.1.35
   NAD + (S)-Hydroxydecanoyl-CoA <=> NADH + H+ + 3-Oxodecanoyl-CoA  (cytosol)
   Genes: 1613_._132_._peg_._1084 or 1613_._132_._peg_._1084

8. Octanoyl-CoA:acetyl-CoA C-acyltransferase, EC 2.3.1.16
   Acetyl-CoA + Octanoyl-CoA <=> CoA + 3-Oxodecanoyl-CoA  (cytosol)
   Genes: 1613_._132_._peg_._1074

9. Decanoyl-CoA:acetyl-CoA C-acyltransferase, EC 2.3.1.16
   Acetyl-CoA + Decanoyl-CoA <=> CoA + 3-Oxododecanoyl-CoA  (cytosol)
   Genes: 1613_._132_._peg_._1074

10. (S)-3-Hydroxydodecanoyl-CoA:NAD+ oxidoreductase, EC 1.1.1.211, 1.1.1.35
   NAD + (S)-3-Hydroxydodecanoyl-CoA <=> NADH + H+ + 3-Oxododecanoyl-CoA  (cytosol)
   Genes: 1613_._132_._peg_._1084 or 1613_._132_._peg_._1084

11. (3S)-3-Hydroxyacyl-CoA:NAD+ oxidoreductase, EC 1.1.1.-, 1.1.1.211, 1.1.1.35
   NAD + (S)-3-Hydroxyacyl-CoA <=> NADH + H+ + 3-Oxoacyl-CoA  (cytosol)
   Genes: 1613_._132_._peg_._1084

12. (S)-Hydroxyhexanoyl-CoA:NAD+ oxidoreductase, EC 1.1.1.211, 1.1.1.35
   NAD + (S)-Hydroxyhexanoyl-CoA <=> NADH + H+ + 3-Oxohexanoyl-CoA  (cytosol)
   Genes: 1613_._132_._peg_._1084 or 1613_._132_._peg_._1084

13. butanoyl-CoA:acetyl-CoA C-butanoyltransferase, EC 2.3.1.16, 2.3.1.9
   Acetyl-CoA + Butyryl-CoA <=> CoA + 3-Oxohexanoyl-CoA  (cytosol)
   Genes: 1613_._132_._peg_._1074 or 1613_._132_._peg_._1074

14. Palmitoyl-CoA hydrolase, EC 3.1.2.2, 3.1.2.22
   H2O + Palmitoyl-CoA <=> CoA + H+ + Palmitate  (cytosol)
   Genes: 1613_._132_._peg_._1811

Subsystem: Fatty acid elongation